# Biosynthesis of secondary metabolites - Evansella cellulosilytica (part 3 of 3)
KEGG pathway bco01110
Organism: Evansella cellulosilytica (Prokaryotes > Bacteria > Bacilli > Evansella)
Projected from a reference pathway through KEGG orthologs, so not all of it need apply to this organism.

## Further reactions
  Phosphatidate <=> CDP-diacylglycerol. CTP + Phosphatidate <=> Diphosphate + CDP-diacylglycerol (R01799, EC 2.7.7.41). Catalysed by phosphatidate cytidylyltransferase: Bcell_2465, Bcell_2782.
  Phosphatidate <=> 1-Acyl-sn-glycerol 3-phosphate. Phosphatidate + CoA <=> 1-Acyl-sn-glycerol 3-phosphate + Acyl-CoA (R02241, EC 2.3.1.51). Catalysed by 1-acyl-sn-glycerol-3-phosphate acyltransferase: Bcell_0788, Bcell_1850.
  1,2-Diacyl-sn-glycerol <=> Phosphatidate. ATP + 1,2-Diacyl-sn-glycerol <=> ADP + Phosphatidate (R02240, EC 2.7.1.107). Catalysed by diacylglycerol kinase (ATP): Bcell_0441.
  ADP <=> ATP. ATP + NDP <=> ADP + Nucleoside triphosphate (R00331, EC 2.7.4.6). Catalysed by nucleoside-diphosphate kinase: Bcell_1871.
  L-Glutamate 5-semialdehyde <=> L-Glutamyl 5-phosphate. L-Glutamate 5-semialdehyde + Orthophosphate + NADP+ <=> L-Glutamyl 5-phosphate + NADPH + H+ (R03313, EC 1.2.1.41). Catalysed by glutamate-5-semialdehyde dehydrogenase: Bcell_2005.
  N-Acetyl-L-glutamate 5-semialdehyde <=> N-Acetyl-L-glutamate 5-phosphate. N-Acetyl-L-glutamate 5-semialdehyde + Orthophosphate + NADP+ <=> N-Acetyl-L-glutamate 5-phosphate + NADPH + H+ (R03443, EC 1.2.1.38). Catalysed by N-acetyl-gamma-glutamyl-phosphate reductase: Bcell_4205.
  S-Adenosylmethioninamine + Putrescine <=> Spermidine. S-Adenosylmethioninamine + Putrescine <=> 5'-Methylthioadenosine + Spermidine (R01920, EC 2.5.1.16). Catalysed by spermidine synthase: Bcell_4125.
  sn-Glycerol 3-phosphate <=> Glycerone phosphate. sn-Glycerol 3-phosphate + NAD+ <=> Glycerone phosphate + NADH + H+ (R00842, EC 1.1.1.94). Catalysed by glycerol-3-phosphate dehydrogenase (NAD(P)+): Bcell_1857.
  sn-Glycerol 3-phosphate <=> Glycerone phosphate. sn-Glycerol 3-phosphate + NADP+ <=> Glycerone phosphate + NADPH + H+ (R00844, EC 1.1.1.94). Catalysed by glycerol-3-phosphate dehydrogenase (NAD(P)+): Bcell_1857.
  sn-Glycerol 3-phosphate <=> Glycerone phosphate. sn-Glycerol 3-phosphate + FAD <=> Glycerone phosphate + FADH2 (R00848, EC 1.1.5.3). Catalysed by glycerol-3-phosphate dehydrogenase: Bcell_3477.
  sn-Glycerol 3-phosphate <=> 1-Acyl-sn-glycerol 3-phosphate. Acyl phosphate + sn-Glycerol 3-phosphate <=> 1-Acyl-sn-glycerol 3-phosphate + Orthophosphate (R12241, EC 2.3.1.275). Catalysed by acyl phosphate:glycerol-3-phosphate acyltransferase: Bcell_1856, Bcell_2862.
  D-Ribulose 5-phosphate <=> D-Xylulose 5-phosphate (R01529, EC 5.1.3.1). Catalysed by ribulose-phosphate 3-epimerase: Bcell_2547.
  2-Polyprenyl-6-methoxy-1,4-benzoquinone <=> 2-Polyprenyl-3-methyl-6-methoxy-1,4-benzoquinone. 2-Polyprenyl-6-methoxy-1,4-benzoquinone + S-Adenosyl-L-methionine <=> 2-Polyprenyl-3-methyl-6-methoxy-1,4-benzoquinone + S-Adenosyl-L-homocysteine (R08774). Catalysed by demethylmenaquinone methyltransferase / 2-methoxy-6-polyprenyl-1,4-benzoquinol methylase: Bcell_1866.
  D-Fructose 6-phosphate <=> D-Fructose 1,6-bisphosphate. ATP + D-Fructose 6-phosphate <=> ADP + D-Fructose 1,6-bisphosphate (R00756, EC 2.7.1.11). Catalysed by 6-phosphofructokinase 1: Bcell_2196, Bcell_3225.
  D-Fructose 1,6-bisphosphate <=> Glycerone phosphate + D-Glyceraldehyde 3-phosphate (R01068, EC 4.1.2.13). Catalysed by fructose-bisphosphate aldolase, class II: Bcell_4103.
  D-Glyceraldehyde 3-phosphate <=> Glycerone phosphate (R01015, EC 5.3.1.1). Catalysed by triosephosphate isomerase (TIM): Bcell_3518.
  D-Glyceraldehyde 3-phosphate <=> 3-Phospho-D-glyceroyl phosphate. D-Glyceraldehyde 3-phosphate + Orthophosphate + NAD+ <=> 3-Phospho-D-glyceroyl phosphate + NADH + H+ (R01061, EC 1.2.1.12). Catalysed by glyceraldehyde 3-phosphate dehydrogenase (phosphorylating): Bcell_3520.
  D-Glyceraldehyde 3-phosphate + D-Fructose 6-phosphate <=> D-Erythrose 4-phosphate + D-Xylulose 5-phosphate. D-Fructose 6-phosphate + D-Glyceraldehyde 3-phosphate <=> D-Erythrose 4-phosphate + D-Xylulose 5-phosphate (R01067, EC 2.2.1.1). Catalysed by transketolase: Bcell_0552, Bcell_2395.
  D-Glyceraldehyde 3-phosphate + Sedoheptulose 7-phosphate <=> D-Xylulose 5-phosphate + D-Ribose 5-phosphate. Sedoheptulose 7-phosphate + D-Glyceraldehyde 3-phosphate <=> D-Ribose 5-phosphate + D-Xylulose 5-phosphate (R01641, EC 2.2.1.1). Catalysed by transketolase: Bcell_0552, Bcell_2395.
  D-Ribose 5-phosphate <=> 5-Phospho-alpha-D-ribose 1-diphosphate. ATP + D-Ribose 5-phosphate <=> AMP + 5-Phospho-alpha-D-ribose 1-diphosphate (R01049, EC 2.7.6.1). Catalysed by ribose-phosphate pyrophosphokinase: Bcell_0050, Bcell_2295.
  D-Ribose 5-phosphate <=> D-Ribulose 5-phosphate (R01056, EC 5.3.1.6). Catalysed by ribose 5-phosphate isomerase B: Bcell_2330, Bcell_4085.
  2-Oxoadipate <=> Glutaryl-CoA. 2-Oxoadipate + CoA + NAD+ <=> Glutaryl-CoA + CO2 + NADH + H+ (R01933, EC 1.2.1.-). Catalysed by dihydrolipoyl dehydrogenase: Bcell_1733, Bcell_2665, Bcell_3086; 2-oxoglutarate dehydrogenase E2 component (dihydrolipoamide succinyltransferase): Bcell_1959.
  Indole <=> L-Tryptophan. L-Serine + Indole <=> L-Tryptophan + H2O (R00674, EC 4.2.1.20). Catalysed by tryptophan synthase alpha chain: Bcell_1880; tryptophan synthase beta chain: Bcell_0516, Bcell_1879.
  S-Adenosyl-L-methionine <=> S-Adenosylmethioninamine. S-Adenosyl-L-methionine + H+ <=> S-Adenosylmethioninamine + CO2 (R00178, EC 4.1.1.50). Catalysed by S-adenosylmethionine decarboxylase: Bcell_2341, Bcell_3209.
  2,3,4,5-Tetrahydrodipicolinate <=> N-Acetyl-L-2-amino-6-oxopimelate. 2,3,4,5-Tetrahydrodipicolinate + Acetyl-CoA + H2O <=> N-Acetyl-L-2-amino-6-oxopimelate + CoA (R04364, EC 2.3.1.89). Catalysed by tetrahydrodipicolinate N-acetyltransferase: Bcell_2682.
  L-Arginine <=> L-Citrulline. L-Arginine + H2O <=> L-Citrulline + Ammonia (R00552, EC 3.5.3.6). Catalysed by arginine deiminase: Bcell_4186.
  L-Arginine <=> Agmatine. L-Arginine <=> Agmatine + CO2 (R00566, EC 4.1.1.19). Catalysed by arginine decarboxylase: Bcell_2658.
  Agmatine <=> Putrescine. Agmatine + H2O <=> Putrescine + Urea (R01157, EC 3.5.3.11). Catalysed by agmatinase: Bcell_2367.
  Agmatine <=> N-Carbamoylputrescine. Agmatine + H2O <=> N-Carbamoylputrescine + Ammonia (R01416, EC 3.5.3.12). Catalysed by agmatine deiminase: Bcell_4237.
  Agmatine <=> N1-[(S)-3-amino-3-carboxypropyl]agmatine. N1-[(S)-3-amino-3-carboxypropyl]agmatine + NADP+ + H2O <=> Agmatine + L-Aspartate 4-semialdehyde + NADPH + H+ (R13291, EC 1.5.1.55). Catalysed by carboxyaminopropylagmatine dehydrogenase: Bcell_0577.
  Propanoyl-CoA <=> (S)-Methylmalonyl-CoA. ATP + Propanoyl-CoA + HCO3- <=> ADP + Orthophosphate + (S)-Methylmalonyl-CoA (R01859, EC 6.4.1.3). Catalysed by propionyl-CoA carboxylase beta subunit: Bcell_1746.
  Prephenate <=> 3-(4-Hydroxyphenyl)pyruvate. Prephenate + NAD+ <=> 3-(4-Hydroxyphenyl)pyruvate + CO2 + NADH + H+ (R01728, EC 1.3.1.12). Catalysed by prephenate dehydrogenase: Bcell_1882.
  Isocitrate <=> Oxalosuccinate. Isocitrate + NADP+ <=> Oxalosuccinate + NADPH + H+ (R01899, EC 1.1.1.42). Catalysed by isocitrate dehydrogenase: Bcell_2843, Bcell_3219.
  Oxalosuccinate <=> 2-Oxoglutarate. Oxalosuccinate <=> 2-Oxoglutarate + CO2 (R00268, EC 1.1.1.42). Catalysed by isocitrate dehydrogenase: Bcell_2843, Bcell_3219.
  (S)-Malate <=> Oxaloacetate. (S)-Malate + Quinone <=> Oxaloacetate + Hydroquinone (R00361, EC 1.1.5.4). Catalysed by malate dehydrogenase (quinone): Bcell_4253.
  (S)-Malate <=> Fumarate. (S)-Malate <=> Fumarate + H2O (R01082, EC 4.2.1.2). Catalysed by fumarate hydratase, class I: Bcell_0805; fumarate hydratase, class II: Bcell_1951, Bcell_2287.
  D-Glucose 1-phosphate <=> alpha-D-Glucose 6-phosphate (R00959, EC 5.4.2.2). Catalysed by phosphoglucomutase: Bcell_3661.
  alpha-D-Glucose 6-phosphate <=> beta-D-Glucose 6-phosphate (R02739, EC 5.3.1.9). Catalysed by glucose-6-phosphate isomerase: Bcell_3376.
  beta-D-Glucose 6-phosphate <=> D-Glucono-1,5-lactone 6-phosphate. beta-D-Glucose 6-phosphate + NADP+ <=> D-Glucono-1,5-lactone 6-phosphate + NADPH + H+ (R02736, EC 1.1.1.363, 1.1.1.49). Catalysed by glucose-6-phosphate 1-dehydrogenase: Bcell_1992, Bcell_3667.
  D-Glucono-1,5-lactone 6-phosphate <=> 6-Phospho-D-gluconate. D-Glucono-1,5-lactone 6-phosphate + H2O <=> 6-Phospho-D-gluconate (R02035, EC 3.1.1.31). Catalysed by 6-phosphogluconolactonase: Bcell_3702.
  6-Phospho-D-gluconate <=> D-Ribulose 5-phosphate. 6-Phospho-D-gluconate + NADP+ <=> D-Ribulose 5-phosphate + CO2 + NADPH + H+ (R01528, EC 1.1.1.44). Catalysed by 6-phosphogluconate dehydrogenase: Bcell_3669.
  6-Phospho-D-gluconate <=> D-Ribulose 5-phosphate. 6-Phospho-D-gluconate + NAD+ <=> D-Ribulose 5-phosphate + CO2 + NADH + H+ (R10221, EC 1.1.1.343). Catalysed by 6-phosphogluconate dehydrogenase: Bcell_3669.
  beta-D-Glucose 6-phosphate <=> D-Glucono-1,5-lactone 6-phosphate. beta-D-Glucose 6-phosphate + NAD+ <=> D-Glucono-1,5-lactone 6-phosphate + NADH + H+ (R10907, EC 1.1.1.363). Catalysed by glucose-6-phosphate 1-dehydrogenase: Bcell_1992, Bcell_3667.
  alpha-D-Glucose 6-phosphate <=> beta-D-Fructose 6-phosphate (R02740, EC 5.3.1.9). Catalysed by glucose-6-phosphate isomerase: Bcell_3376.
  alpha-D-Glucose 6-phosphate <=> D-Fructose 6-phosphate (R13199, EC 5.3.1.9). Catalysed by glucose-6-phosphate isomerase: Bcell_3376.
  D-Glucose 1-phosphate <=> D-Glucose 6-phosphate (R08639, EC 5.4.2.2). Catalysed by phosphoglucomutase: Bcell_3661.
  D-Glucose 6-phosphate <=> D-Glucose. ATP + D-Glucose <=> ADP + D-Glucose 6-phosphate (R00299, EC 2.7.1.2). Catalysed by glucokinase: Bcell_0286, Bcell_1665.
  D-Gluconic acid <=> 6-Phospho-D-gluconate. ATP + D-Gluconic acid <=> ADP + 6-Phospho-D-gluconate (R01737, EC 2.7.1.12). Catalysed by gluconokinase: Bcell_2841.
  D-Glucose 6-phosphate <=> D-Fructose 6-phosphate (R00771, EC 5.3.1.9). Catalysed by glucose-6-phosphate isomerase: Bcell_3376.
  1D-myo-Inositol 3-phosphate <=> myo-Inositol. 1D-myo-Inositol 3-phosphate + H2O <=> myo-Inositol + Orthophosphate (R01187, EC 3.1.3.25). Catalysed by myo-inositol-1(or 4)-monophosphatase: Bcell_2654.
  Starch <=> Maltose + Dextrin. Starch <=> Dextrin + Maltose (R02112, EC 3.2.1.1). Catalysed by alpha-amylase: Bcell_3787.
  Maltodextrin <=> Maltose. Maltodextrin + H2O <=> Maltose (R11262, EC 3.2.1.1). Catalysed by alpha-amylase: Bcell_3787.
  L-Homoserine <=> O-Succinyl-L-homoserine. Succinyl-CoA + L-Homoserine <=> CoA + O-Succinyl-L-homoserine (R01777, EC 2.3.1.46). Catalysed by homoserine O-succinyltransferase/O-acetyltransferase: Bcell_0868.
  O-Succinyl-L-homoserine <=> Succinate + L-Cystathionine. O-Succinyl-L-homoserine + L-Cysteine <=> L-Cystathionine + Succinate (R03260, EC 2.5.1.48). Catalysed by cystathionine gamma-synthase: Bcell_3347, Bcell_3359.
  Succinate <=> Succinyl-CoA. ATP + Succinate + CoA <=> ADP + Orthophosphate + Succinyl-CoA (R00405, EC 6.2.1.5). Catalysed by succinyl-CoA synthetase alpha subunit: Bcell_2514; succinyl-CoA synthetase beta subunit: Bcell_2515.
  Succinate <=> Fumarate. Quinone + Succinate <=> Hydroquinone + Fumarate (R02164, EC 1.3.5.1). Catalysed by succinate dehydrogenase flavoprotein subunit: Bcell_3156; succinate dehydrogenase iron-sulfur subunit: Bcell_3155; succinate dehydrogenase cytochrome b subunit: Bcell_3157.
  L-Threonine <=> Glycine. L-Threonine <=> Glycine + Acetaldehyde (R00751, EC 4.1.2.48). Catalysed by threonine aldolase: Bcell_3316.
  L-Threonine <=> 2-Oxobutanoate. L-Threonine <=> 2-Oxobutanoate + Ammonia (R00996, EC 4.3.1.19). Catalysed by threonine dehydratase: Bcell_2038.
  Fe-coproporphyrin III <=> Coproporphyrin III. Fe-coproporphyrin III + 2 H+ <=> Coproporphyrin III + Fe2+ (R11329, EC 4.99.1.9). Catalysed by protoporphyrin/coproporphyrin ferrochelatase: Bcell_1480, Bcell_3737.
  Aminofructose 6-phosphate <=> Iminoerythrose 4-phosphate. Aminofructose 6-phosphate + D-Ribose 5-phosphate <=> Iminoerythrose 4-phosphate + Sedoheptulose 7-phosphate (R06590, EC 2.2.1.1). Catalysed by transketolase: Bcell_0552, Bcell_2395.
  4,4'-Diaponeurosporene <=> 4,4'-Diaponeurosporenic acid. 4,4'-Diaponeurosporene + 3 Reduced acceptor + 3 Oxygen <=> 4,4'-Diaponeurosporenic acid + 3 Acceptor + 4 H2O (R07654). Catalysed by diapolycopene oxygenase: Bcell_3994.
  4,4'-Diapolycopene <=> 4,4'-Diapolycopenedial. 4,4'-Diapolycopene + 4 Reduced acceptor + 4 Oxygen <=> 4,4'-Diapolycopenedial + 4 Acceptor + 6 H2O (R09671, EC 1.14.99.44). Catalysed by diapolycopene oxygenase: Bcell_3994.
  AMP <=> ADP. ATP + AMP <=> 2 ADP (R00127, EC 2.7.4.3). Catalysed by adenylate kinase: Bcell_0143.
  IMP <=> 1-(5'-Phosphoribosyl)-5-formamido-4-imidazolecarboxamide. IMP + H2O <=> 1-(5'-Phosphoribosyl)-5-formamido-4-imidazolecarboxamide (R01127, EC 3.5.4.10). Catalysed by phosphoribosylaminoimidazolecarboxamide formyltransferase / IMP cyclohydrolase: Bcell_0423.
  IMP <=> Xanthosine 5'-phosphate. IMP + NAD+ + H2O <=> Xanthosine 5'-phosphate + NADH + H+ (R01130, EC 1.1.1.205). Catalysed by IMP dehydrogenase: Bcell_0011.
  Xanthosine 5'-phosphate <=> Xanthine. Xanthosine 5'-phosphate + Diphosphate <=> Xanthine + 5-Phospho-alpha-D-ribose 1-diphosphate (R02142, EC 2.4.2.8). Catalysed by hypoxanthine phosphoribosyltransferase: Bcell_0069.
  Xanthosine 5'-phosphate <=> Xanthosine. Xanthosine 5'-phosphate + H2O <=> Xanthosine + Orthophosphate (R02719, EC 3.1.3.5). Catalysed by 5'-nucleotidase: Bcell_3429.
  Xanthosine <=> Xanthine. Xanthosine + Orthophosphate <=> Xanthine + alpha-D-Ribose 1-phosphate (R02297, EC 2.4.2.1). Catalysed by purine-nucleoside phosphorylase: Bcell_1789, Bcell_1790; purine-nucleoside phosphorylase: Bcell_1552.
  L-Asparagine <=> L-Aspartate. L-Asparagine + H2O <=> L-Aspartate + Ammonia (R00485, EC 3.5.1.1). Catalysed by L-asparaginase: Bcell_1843.
  Sulfate <=> Adenylyl sulfate. ATP + Sulfate <=> Diphosphate + Adenylyl sulfate (R00529, EC 2.7.7.4). Catalysed by sulfate adenylyltransferase: Bcell_3353.
  L-Asparagine <=> L-Aspartate. ATP + L-Aspartate + L-Glutamine + H2O <=> AMP + Diphosphate + L-Asparagine + L-Glutamate (R00578, EC 6.3.5.4). Catalysed by asparagine synthase (glutamine-hydrolysing): Bcell_1771, Bcell_3047, Bcell_3593.
  (S)-Lactate <=> Pyruvate. (S)-Lactate + NAD+ <=> Pyruvate + NADH + H+ (R00703, EC 1.1.1.27). Catalysed by L-lactate dehydrogenase: Bcell_1656.
  Ethanol <=> Acetaldehyde. Ethanol + NAD+ <=> Acetaldehyde + NADH + H+ (R00754, EC 1.1.1.1). Catalysed by S-(hydroxymethyl)glutathione dehydrogenase / alcohol dehydrogenase: Bcell_3340; acetaldehyde dehydrogenase / alcohol dehydrogenase: Bcell_1976.
  5-Phosphoribosylamine <=> 5-Phospho-alpha-D-ribose 1-diphosphate. 5-Phosphoribosylamine + Diphosphate + L-Glutamate <=> L-Glutamine + 5-Phospho-alpha-D-ribose 1-diphosphate + H2O (R01072, EC 2.4.2.14). Catalysed by amidophosphoribosyltransferase: Bcell_0420.
  L-Leucine <=> 4-Methyl-2-oxopentanoate. L-Leucine + H2O + NAD+ <=> 4-Methyl-2-oxopentanoate + Ammonia + NADH + H+ (R01088, EC 1.4.1.9). Catalysed by leucine dehydrogenase: Bcell_1731.
  L-Leucine <=> 4-Methyl-2-oxopentanoate. L-Leucine + 2-Oxoglutarate <=> 4-Methyl-2-oxopentanoate + L-Glutamate (R01090, EC 2.6.1.42). Catalysed by branched-chain amino acid aminotransferase: Bcell_1399, Bcell_2008.
  Butanoyl-CoA <=> Crotonoyl-CoA. Butanoyl-CoA + FAD <=> FADH2 + Crotonoyl-CoA (R01175, EC 1.3.8.1). Catalysed by butyryl-CoA dehydrogenase: Bcell_4114.
  alpha-D-Glucose <=> beta-D-Glucose (R01602, EC 5.1.3.3). Catalysed by aldose 1-epimerase: Bcell_0553.
  beta-D-Glucose <=> beta-D-Glucose 6-phosphate. ATP + beta-D-Glucose <=> ADP + beta-D-Glucose 6-phosphate (R01600, EC 2.7.1.2). Catalysed by glucokinase: Bcell_0286, Bcell_1665.
  Apo-[acyl-carrier protein] <=> Acyl-carrier protein. CoA + Apo-[acyl-carrier protein] <=> Adenosine 3',5'-bisphosphate + Acyl-carrier protein (R01625, EC 2.7.8.7). Catalysed by holo-[acyl-carrier protein] synthase: Bcell_0336.
  alpha-D-Glucose <=> alpha-D-Glucose 6-phosphate. ATP + alpha-D-Glucose <=> ADP + alpha-D-Glucose 6-phosphate (R01786, EC 2.7.1.2). Catalysed by glucokinase: Bcell_0286, Bcell_1665.
  N-Acetylornithine <=> N-Acetyl-L-glutamate 5-semialdehyde. N-Acetylornithine + 2-Oxoglutarate <=> N-Acetyl-L-glutamate 5-semialdehyde + L-Glutamate (R02283, EC 2.6.1.11). Catalysed by acetylornithine/N-succinyldiaminopimelate aminotransferase: Bcell_4202.
  Bilirubin beta-diglucuronide <=> D-Urobilinogen. Bilirubin beta-diglucuronide + 2 H2O + 3 Reduced acceptor <=> D-Urobilinogen + 2 D-Glucuronate + 3 Acceptor (R04979, EC 3.2.1.31). Catalysed by beta-glucuronidase: Bcell_0684.
  Prunasin <=> Mandelonitrile. Prunasin + H2O <=> Mandelonitrile + D-Glucose (R02558, EC 3.2.1.21). Catalysed by beta-glucosidase: Bcell_0705, Bcell_4264; beta-glucosidase: Bcell_0282.
  N6-Acetyl-LL-2,6-diaminoheptanedioate <=> LL-2,6-Diaminoheptanedioate. N6-Acetyl-LL-2,6-diaminoheptanedioate + H2O <=> Acetate + LL-2,6-Diaminoheptanedioate (R02733, EC 3.5.1.47). Catalysed by N-acetyldiaminopimelate deacetylase: Bcell_2681.
  Prunasin <=> Amygdalin. Prunasin + D-Glucose <=> Amygdalin + H2O (R02985, EC 3.2.1.21). Catalysed by beta-glucosidase: Bcell_0705, Bcell_4264; beta-glucosidase: Bcell_0282.
  (S)-2-Methylbutanoyl-CoA <=> 2-Methylbut-2-enoyl-CoA. (S)-2-Methylbutanoyl-CoA + Acceptor <=> 2-Methylbut-2-enoyl-CoA + Reduced acceptor (R03172, EC 1.3.8.1). Catalysed by butyryl-CoA dehydrogenase: Bcell_4114.
  Links (S)-2-Methylbutanoyl-CoA and CoA. (S)-2-Methylbutanoyl-CoA + Enzyme N6-(dihydrolipoyl)lysine <=> CoA + [Dihydrolipoyllysine-residue (2-methylpropanoyl)transferase] S-(2-methylbutanoyl)dihydrolipoyllysine (R03174, EC 2.3.1.168). Catalysed by 2-oxoisovalerate dehydrogenase E2 component (dihydrolipoyl transacylase): Bcell_1736.
  5-Phosphoribosylamine <=> 5'-Phosphoribosylglycinamide. ATP + 5-Phosphoribosylamine + Glycine <=> ADP + Orthophosphate + 5'-Phosphoribosylglycinamide (R04144, EC 6.3.4.13). Catalysed by phosphoribosylamine---glycine ligase: Bcell_0424.
  5'-Phosphoribosylglycinamide <=> 5'-Phosphoribosyl-N-formylglycinamide. 10-Formyltetrahydrofolate + 5'-Phosphoribosylglycinamide <=> Tetrahydrofolate + 5'-Phosphoribosyl-N-formylglycinamide (R04325, EC 2.1.2.2). Catalysed by phosphoribosylglycinamide formyltransferase 1: Bcell_0422.
  5'-Phosphoribosyl-N-formylglycinamide <=> 2-(Formamido)-N1-(5'-phosphoribosyl)acetamidine. ATP + 5'-Phosphoribosyl-N-formylglycinamide + L-Glutamine + H2O <=> ADP + Orthophosphate + 2-(Formamido)-N1-(5'-phosphoribosyl)acetamidine + L-Glutamate (R04463, EC 6.3.5.3). Catalysed by phosphoribosylformylglycinamidine synthase subunit PurS: Bcell_0417; phosphoribosylformylglycinamidine synthase subunit PurQ / glutaminase: Bcell_0418; phosphoribosylformylglycinamidine synthase subunit PurL: Bcell_0419.
  2-(Formamido)-N1-(5'-phosphoribosyl)acetamidine <=> Aminoimidazole ribotide. ATP + 2-(Formamido)-N1-(5'-phosphoribosyl)acetamidine <=> ADP + Orthophosphate + Aminoimidazole ribotide (R04208, EC 6.3.3.1). Catalysed by phosphoribosylformylglycinamidine cyclo-ligase: Bcell_0421.
  Aminoimidazole ribotide <=> 5-Carboxyamino-1-(5-phospho-D-ribosyl)imidazole. ATP + Aminoimidazole ribotide + HCO3- <=> ADP + Orthophosphate + 5-Carboxyamino-1-(5-phospho-D-ribosyl)imidazole (R07404, EC 6.3.4.18). Catalysed by 5-(carboxyamino)imidazole ribonucleotide synthase: Bcell_0414.
  5-Carboxyamino-1-(5-phospho-D-ribosyl)imidazole <=> 1-(5-Phospho-D-ribosyl)-5-amino-4-imidazolecarboxylate (R07405, EC 5.4.99.18). Catalysed by 5-(carboxyamino)imidazole ribonucleotide mutase: Bcell_0413.
  1-(5-Phospho-D-ribosyl)-5-amino-4-imidazolecarboxylate <=> 1-(5'-Phosphoribosyl)-5-amino-4-(N-succinocarboxamide)-imidazole. ATP + 1-(5-Phospho-D-ribosyl)-5-amino-4-imidazolecarboxylate + L-Aspartate <=> ADP + Orthophosphate + 1-(5'-Phosphoribosyl)-5-amino-4-(N-succinocarboxamide)-imidazole (R04591, EC 6.3.2.6). Catalysed by phosphoribosylaminoimidazole-succinocarboxamide synthase: Bcell_0416.
  1-(5'-Phosphoribosyl)-5-amino-4-(N-succinocarboxamide)-imidazole <=> 1-(5'-Phosphoribosyl)-5-amino-4-imidazolecarboxamide. 1-(5'-Phosphoribosyl)-5-amino-4-(N-succinocarboxamide)-imidazole <=> Fumarate + 1-(5'-Phosphoribosyl)-5-amino-4-imidazolecarboxamide (R04559, EC 4.3.2.2). Catalysed by adenylosuccinate lyase: Bcell_0415.
  1-(5'-Phosphoribosyl)-5-amino-4-imidazolecarboxamide <=> 1-(5'-Phosphoribosyl)-5-formamido-4-imidazolecarboxamide. 10-Formyltetrahydrofolate + 1-(5'-Phosphoribosyl)-5-amino-4-imidazolecarboxamide <=> Tetrahydrofolate + 1-(5'-Phosphoribosyl)-5-formamido-4-imidazolecarboxamide (R04560, EC 2.1.2.3). Catalysed by phosphoribosylaminoimidazolecarboxamide formyltransferase / IMP cyclohydrolase: Bcell_0423.
  N6-Acetyl-LL-2,6-diaminoheptanedioate <=> N-Acetyl-L-2-amino-6-oxopimelate. N6-Acetyl-LL-2,6-diaminoheptanedioate + 2-Oxoglutarate <=> N-Acetyl-L-2-amino-6-oxopimelate + L-Glutamate (R04467, EC 2.6.1.-). Catalysed by aminotransferase: Bcell_1956.
  2-Octaprenyl-6-methoxy-1,4-benzoquinone <=> 2-Octaprenyl-3-methyl-6-methoxy-1,4-benzoquinone. 2-Octaprenyl-6-methoxy-1,4-benzoquinone + S-Adenosyl-L-methionine <=> 2-Octaprenyl-3-methyl-6-methoxy-1,4-benzoquinone + S-Adenosyl-L-homocysteine (R04990). Catalysed by demethylmenaquinone methyltransferase / 2-methoxy-6-polyprenyl-1,4-benzoquinol methylase: Bcell_1866.
  Lathosterol <=> 7-Dehydrocholesterol. Lathosterol + 2 Ferrocytochrome b5 + Oxygen + 2 H+ <=> 7-Dehydrocholesterol + 2 Ferricytochrome b5 + 2 H2O (R07215, EC 1.14.19.20). Catalysed by Delta7-sterol 5-desaturase: Bcell_3869.
  UDP-glucose <=> D-Glucose 1-phosphate. UTP + D-Glucose 1-phosphate <=> Diphosphate + UDP-glucose (R00289, EC 2.7.7.9). Catalysed by UTP--glucose-1-phosphate uridylyltransferase: Bcell_3640.
  D-Fructose <=> D-Fructose 6-phosphate. ATP + D-Fructose <=> ADP + D-Fructose 6-phosphate (R00760, EC 2.7.1.4). Catalysed by fructokinase: Bcell_1755.
  Sucrose <=> D-Fructose. Sucrose + H2O <=> D-Fructose + D-Glucose (R00801, EC 3.2.1.20). Catalysed by alpha-glucosidase: Bcell_0491, Bcell_3789.
  (S)-3-Methyl-2-oxopentanoic acid + Enzyme N6-(lipoyl)lysine <=> [Dihydrolipoyllysine-residue (2-methylpropanoyl)transferase] S-(2-methylbutanoyl)dihydrolipoyllysine + CO2 (R04225, EC 1.2.4.4). Catalysed by 2-oxoisovalerate dehydrogenase E1 component subunit alpha: Bcell_1734; 2-oxoisovalerate dehydrogenase E1 component subunit beta: Bcell_1735.
  Episterol + 2 Ferrocytochrome b5 + Oxygen + 2 H+ <=> 5,7,24(28)-Ergostatrienol + 2 Ferricytochrome b5 + 2 H2O (R07505). Catalysed by Delta7-sterol 5-desaturase: Bcell_3869.
  Enzyme N6-(dihydrolipoyl)lysine + NAD+ <=> Enzyme N6-(lipoyl)lysine + NADH + H+ (R07618, EC 1.8.1.4). Catalysed by dihydrolipoyl dehydrogenase: Bcell_1733, Bcell_2665, Bcell_3086.

## Other genes on the map
  Bcell_0737: Nitric-oxide synthase [K00491; EC 1.14.14.47]
  Bcell_2537: fatty acid/phospholipid synthesis protein PlsX [K03621; EC 2.3.1.274]
  Bcell_4236: N-carbamoylputrescine amidase [K12251; EC 3.5.1.53]
  Bcell_3641: Mannosyl-glycoprotein endo-beta-N-acetylglucosaminidase [K23989; EC 3.2.1.96]

## Modules complete in this genome
  Valine/isoleucine biosynthesis, pyruvate => valine / 2-oxobutanoate => isoleucine (M00019)
  Cysteine biosynthesis, serine => cysteine (M00021)
  Shikimate pathway, phosphoenolpyruvate + erythrose-4P => chorismate (M00022)
  Riboflavin biosynthesis, plants and bacteria, GTP => riboflavin/FMN/FAD (M00125)
  C10-C20 isoprenoid biosynthesis, bacteria (M00364)
  Histidine biosynthesis, PRPP => histidine (M00026)
  Pantothenate biosynthesis, valine/L-aspartate => pantothenate (M00119)
  Threonine biosynthesis, aspartate => homoserine => threonine (M00018)
  C5 isoprenoid biosynthesis, non-mevalonate pathway (M00096)
  Leucine biosynthesis, 2-oxoisovalerate => 2-oxoisocaproate (M00432)
  dTDP-L-Rha biosynthesis, Glc-1P => dTDP-L-Rha (M00793)
